One subsystem of blankName (kaist-sbml/BtaSBML2964), a genome-scale metabolic model of Homo sapiens: 10 reactions and 100 genes.

1. diphosphate phosphohydrolase, EC 3.6.1.1
   H2O + PPi -> H+ + 2 Pi  (endoplasmic reticulum)
   Genes: LHPP or PPA2 or PRUNE1 or PPA1
   Evidence: PMID 10542310, 16300924

2. diphosphate phosphohydrolase, EC 3.6.1.1
   H2O + PPi -> H+ + 2 Pi  (cytosol)
   Genes: LHPP or PPA2 or PRUNE1 or PPA1
   Evidence: PMID 10542310, 16300924

3. diphosphate phosphohydrolase, EC 3.6.1.1
   H2O + PPi -> H+ + 2 Pi  (peroxisome)
   Genes: LHPP or PPA2 or PRUNE1 or PPA1
   Evidence: PMID 10542310, 16300924

4. MAR06911, EC 1.5.5.1
   FADH2 + ubiquinone <-> FAD + ubiquinol  (mitochondria)
   Genes: ETFB or ETFA or SDHC or ETFDH

5. diphosphate phosphohydrolase, EC 3.6.1.1
   H2O + PPi -> H+ + 2 Pi  (mitochondria)
   Genes: LHPP or PPA2 or PRUNE1 or PPA1
   Evidence: PMID 10542310, 16300924

6. ATP phosphohydrolase, EC 3.6.1.3, 3.6.1.5, 3.6.3.1, 3.6.3.10, 3.6.3.14, 3.6.3.8, 3.6.3.9, 3.6.4.3, 3.6.4.4, 3.6.4.6, 3.6.4.12, 3.6.4.13
   ADP [mitochondria] + Pi [mitochondria] + 3 H+ [inner mitochondria] -> ATP [mitochondria] + 2 H+ [mitochondria] + H2O [mitochondria]
   Genes: ATP5F1D and ATP5F1B and ATP5PB and ATP5F1E and ATP5MC2 and ATP5F1A and ATP5MC3 and ATP5PF and ATP5MJ and ATP5MC1 and ATP5F1C and ATP5MG and ATP5PD and ATP5ME and ATP5MK and MT-ATP6 and MT-ATP8 and ATP5MF and ATP5PO
   Evidence: PMID 2687158

7. NADH:ubiquinone oxidoreductase, EC 1.6.5.3
   5 H+ [mitochondria] + NADH [mitochondria] + ubiquinone [mitochondria] -> NAD+ [mitochondria] + ubiquinol [mitochondria] + 4 H+ [inner mitochondria]
   Genes: NDUFAB1 and NDUFS1 and NDUFB4 and NDUFB2 and NDUFB7 and NDUFC1 and NDUFS8 and NDUFS7 and NDUFB3 and NDUFA8 and NDUFA1 and NDUFA5 and NDUFA10 and NDUFA2 and NDUFB5 and NDUFA9 and NDUFB10 and NDUFS6 and NDUFB11 and NDUFB9 and NDUFC2 and NDUFS2 and NDUFV3 and NDUFS4 and NDUFB6 and NDUFB8 and NDUFV1 and NDUFS5 and NDUFA3 and NDUFA11 and NDUFV2 and NDUFB1 and NDUFA12 and NDUFA6 and NDUFA13 and COXFA4 and MT-ND6 and MT-ND2 and MT-ND5 and MT-ND3 and MT-ND4 and MT-ND1 and MT-ND4L and NDUFS3
   Evidence: PMID 8443209

8. ferrocytochrome-c:oxygen oxidoreductase, EC 1.9.3.1
   4 ferrocytochrome C [mitochondria] + 8 H+ [mitochondria] + O2 [mitochondria] -> 4 ferricytochrome C [mitochondria] + 2 H2O [mitochondria] + 4 H+ [inner mitochondria]
   Genes: COX6A1 and COX7A2 and COX6B1 and COX7C and COX4I2 and COX4I1 and COX7B and COX5B and COX6A2 and COX6B2 and COX7A1 and COX6C and COX7B2 and COX8A and COX5A and COX8C and MT-CO2 and MT-CO1 and MT-CO3
   Evidence: PMID 3030416

9. MAR06918, EC 1.10.2.2
   2 ferricytochrome C [mitochondria] + 2 H+ [mitochondria] + ubiquinol [mitochondria] -> 2 ferrocytochrome C [mitochondria] + ubiquinone [mitochondria] + 4 H+ [inner mitochondria]
   Genes: UQCRC1 and UQCR11 and UQCRC2 and UQCRB and UQCRQ and UQCRFS1 and UQCRH and CYC1 and UQCR10 and MT-CYB
   Evidence: PMID 459885

10. CYOOm3i
   4 ferrocytochrome C [mitochondria] + 7.92 H+ [mitochondria] + O2 [mitochondria] -> 4 ferricytochrome C [mitochondria] + 1.96 H2O [mitochondria] + 0.02 O2- [mitochondria] + 4 H+ [inner mitochondria]
   Genes: COX6A1 and COX7A2 and COX6B1 and COX7C and COX4I2 and COX4I1 and COX7B and COX5B and COX6A2 and COX6B2 and COX7A1 and COX6C and COX7B2 and COX8A and COX5A and COX8C and MT-CO2 and MT-CO1 and MT-CO3

Genes: LHPP, PPA2, PRUNE1, PPA1, ETFB, ETFA, SDHC, ETFDH, COX6A1, COX7A2, COX6B1, COX7C, COX4I2, COX4I1, COX7B, COX5B, COX6A2, COX6B2, COX7A1, COX6C, COX7B2, COX8A, COX5A, COX8C, MT-CO2, MT-CO1, MT-CO3, ATP5F1D, ATP5F1B, ATP5PB, ATP5F1E, ATP5MC2, ATP5F1A, ATP5MC3, ATP5PF, ATP5MJ, ATP5MC1, ATP5F1C, ATP5MG, ATP5PD, ATP5ME, ATP5MK, MT-ATP6, MT-ATP8, ATP5MF, ATP5PO, UQCRC1, UQCR11, UQCRC2, UQCRB, UQCRQ, UQCRFS1, UQCRH, CYC1, UQCR10, MT-CYB, NDUFAB1, NDUFS1, NDUFB4, NDUFB2, NDUFB7, NDUFC1, NDUFS8, NDUFS7, NDUFB3, NDUFA8, NDUFA1, NDUFA5, NDUFA10, NDUFA2, NDUFB5, NDUFA9, NDUFB10, NDUFS6, NDUFB11, NDUFB9, NDUFC2, NDUFS2, NDUFV3, NDUFS4, NDUFB6, NDUFB8, NDUFV1, NDUFS5, NDUFA3, NDUFA11, NDUFV2, NDUFB1, NDUFA12, NDUFA6, NDUFA13, COXFA4, MT-ND6, MT-ND2, MT-ND5, MT-ND3, MT-ND4, MT-ND1, MT-ND4L, NDUFS3

Subsystem: Oxidative phosphorylation